SRR9222458.asm1 (Gibbons-Lab/2021_microbiome_course_data): Pyrimidine metabolism
Organism: an organism or community that the file does not name
10 reactions and 9 genes.
The model file names no subsystems; reactions are grouped by the subsystem or pathway that their identifiers have in BiGG, VMH, KEGG or MetaCyc, so a group may be only a fragment of its pathway.

1. DCMP deaminase, EC 3.5.4.12
   DCMP + H2O + H+ => DUMP + Ammonium  (cytosol)
   Genes: k141_104_12 or k141_97_11
   Rhea 22924, 22925; KEGG R01663; MetaNetX MNXR97185

2. Thymidylate synthase (FAD dependent), EC 2.1.1.148
   DUMP + H+ + 5,10-Methylenetetrahydrofolate + Nicotinamide adenine dinucleotide phosphate - reduced => DTMP + Nicotinamide adenine dinucleotide phosphate + 5,6,7,8-Tetrahydrofolate  (cytosol)
   Genes: k141_163_194
   Rhea 29043, 29044; KEGG R06613; MetaNetX MNXR104890

3. Dihydropyrimidinase, EC 3.5.2.2
   5,6-dihydrouracil + H2O => N-Carbamoyl-beta-alanine + H+  (cytosol)
   Genes: k141_125_12
   Rhea 16121, 16122; KEGG R02269; MetaNetX MNXR97432

4. Beta-ureidopropionase, EC 3.5.1.6
   N-Carbamoyl-beta-alanine + H2O + 2 H+ => Beta-Alanine + CO2 + Ammonium  (cytosol)
   Rhea 11184, 11185; KEGG R00905; MetaNetX MNXR96347

5. Pyrimidine-nucleoside phosphorylase (cytosine), EC 2.4.2.2
   Cytosine + Alpha-D-Ribose 1-phosphate <=> Cytidine + Phosphate  (cytosol)
   Genes: k141_65_115
   KEGG R02296; MetaNetX MNXR103376

6. ITP:cytidine 5'-phosphotransferase, EC 2.7.1.48
   Cytidine + ITP => CMP + H+ + IDP  (cytosol)
   Genes: k141_64_3
   KEGG R00962; MetaNetX MNXR100885

7. Pyruvate kinase(5), EC 2.7.1.40
   H+ + IDP + Phosphoenolpyruvate => ITP + Pyruvate  (cytosol)
   Genes: k141_65_117
   KEGG R00724; MetaNetX MNXR103374

8. Uridine kinase (ITP:Uridine), EC 2.7.1.48
   ITP + Uridine => H+ + IDP + UMP  (cytosol)
   Genes: k141_64_3 or k141_70_24
   KEGG R00970; MetaNetX MNXR105164

9. RNTR3_2
   CTP + Reduced FMN => DCTP + FMN C17H19N4O9P + H2O  (cytosol)
   Genes: k141_20_1

10. RNTR4_2
   Reduced FMN + UTP => DUTP + FMN C17H19N4O9P + H2O  (cytosol)
   Genes: k141_20_1

Genes: k141_104_12, k141_97_11, k141_125_12, k141_64_3, k141_65_117, k141_65_115, k141_20_1, k141_163_194, k141_70_24